target_model_Cluster14_nrps (kaist-sbml/gem): Porphyrin and chlorophyll metabolism
Organism: an organism or community that the file does not name
9 reactions and 8 genes.

1. Magnesium-protoporphyrin IX chelatase (R03877)
   magnesium + Protoporphyrin + ATP + H2O <-> 3 H+ + ADP + Phosphate + Mg-protoporphyrin IX  (cytoplasm)
   Genes: XNR_RS09415 and XNR_RS24620

2. ATP:cob(I)yrinic acid-a,c-diamide Cobeta-adenosyltransferase (R05220)
   ATP + Cob(I)yrinate a,c diamide <-> Inorganic triphosphate + Adenosyl cobyrinate diamide  (cytoplasm)
   Genes: XNR_RS07205

3. sirohydrochlorin cobalt-lyase (R05807)
   cobalt-sirohydrochlorin + 2 H+ <-> Co2+ + sirohydrochlorin  (cytoplasm)
   Genes: XNR_RS03550

4. Hemoglobin:oxygen oxidoreductase (alpha-methylene-oxydizing, hydroxylating) (R03683)
   Flavin adenine dinucleotide oxidized + Fe3+ + carbon monoxide(1+) + biliverdin(2-) + globin + 3 H2O <-> hemoglobin + Flavin adenine dinucleotide reduced + 3 O2  (cytoplasm)
   Genes: XNR_RS22870 or XNR_RS22570

5. chlorophyll chlorophyllidohydrolase (R09068)
   Chlorophyll b + H2O <-> chlorophyllide b + phytol  (cytoplasm)
   Genes: XNR_RS21735

6. chlorophyll chlorophyllidohydrolase (R05618)
   chlorophyllide + phytol + H+ <-> H2O + Chlorophyll a  (cytoplasm)
   Genes: XNR_RS21735

7. magnesium-protoporphyrin-IX 13-monomethyl ester,NADPH:oxygen oxidoreductase (hydroxylating) (R06266)
   magnesium 13(1)-hydroxyprotoporphyrinate 13-monomethyl ester + H+ + Nicotinamide adenine dinucleotide phosphate - reduced + O2 <-> magnesium 13(1)-oxoprotoporphyrinate 13-monomethyl ester + Nicotinamide adenine dinucleotide phosphate + 2 H2O  (cytoplasm)
   Genes: XNR_RS23600

8. magnesium-protoporphyrin-IX 13-monomethyl ester,NADPH:oxygen oxidoreductase (hydroxylating) (R06267)
   2 H2O + Nicotinamide adenine dinucleotide phosphate + 2,4-divinyl protochlorophyllide a <-> O2 + magnesium 13(1)-oxoprotoporphyrinate 13-monomethyl ester + Nicotinamide adenine dinucleotide phosphate - reduced  (cytoplasm)
   Genes: XNR_RS23600

9. magnesium-protoporphyrin-IX 13-monomethyl ester,NADPH:oxygen oxidoreductase (hydroxylating) (R06265)
   Nicotinamide adenine dinucleotide phosphate + H2O + magnesium 13(1)-hydroxyprotoporphyrinate 13-monomethyl ester <-> O2 + H+ + Mg protoporphyrin IX 13-monomethyl ester + Nicotinamide adenine dinucleotide phosphate - reduced  (cytoplasm)
   Genes: XNR_RS23600

Genes: XNR_RS09415, XNR_RS24620, XNR_RS07205, XNR_RS03550, XNR_RS22870, XNR_RS22570, XNR_RS21735, XNR_RS23600